One subsystem of tarmod (hongzhonglu/AlphaGEM), a genome-scale metabolic model of Saccharomyces cerevisiae S288C: 15 reactions and 11 genes.

- chorismate + L-glutamine => 4-amino-4-deoxychorismate + L-glutamate in the cytosol. 4-amino-4-deoxychorismate synthase (EC 2.6.1.85), encoded by A0A1D8PMB0. KEGG R01716; MetaNetX MNXR95440.
- 4-amino-4-deoxychorismate => 4-aminobenzoate + H+ + pyruvate in the cytosol. 4-aminobenzoate synthase (EC 4.1.3.38), encoded by Q5A0H4. KEGG R05553; MetaNetX MNXR95436.
- 7,8-dihydropteroate + ATP + L-glutamate => ADP + dihydrofolic acid + H+ + phosphate in the cytosol. dihydrofolate synthase (EC 6.3.2.12), encoded by A0A1D8PQV5. PMID 11731153. KEGG R02237; MetaNetX MNXR140043. MetaNetX ID curated (PR #220)
- dihydrofolic acid + H+ + NADPH => NADP(+) + THF in the cytosol. dihydrofolate reductase (EC 1.5.1.3), encoded by Q5A5E0. KEGG R00939; MetaNetX MNXR97401.
- ATP + L-glutamate + THF <=> 5,6,7,8-tetrahydrofolyl-L-glutamic acid + ADP + H+ + phosphate in the cytosol. tetrahydrofolate:L-glutamate gamma-ligase (ADP-forming) (EC 6.3.2.17), encoded by A0A1D8PQV5 or A0A1D8PH56. PMID 10799479, 21190580. KEGG R00942; MetaNetX MNXR143412. MetaNetX ID curated (PR #220)
- dihydrofolic acid + H+ + NADPH => NADP(+) + THF in the mitochondrion. dihydrofolate reductase (EC 1.5.1.3), encoded by Q5A5E0. KEGG R00939; MetaNetX MNXR97401.
- 7,8-dihydroneopterin => 2-amino-6-(hydroxymethyl)-7,8-dihydropteridin-4-ol + glycolaldehyde in the mitochondrion. dihydroneopterin aldolase (EC 2.5.1.15, 2.7.6.3, 4.1.2.25), encoded by A0A1D8PN03. KEGG R03504; MetaNetX MNXR97415.
- 2-amino-6-(hydroxymethyl)-7,8-dihydropteridin-4-ol + ATP => (2-amino-4-hydroxy-7,8-dihydropteridin-6-yl)methyl trihydrogen diphosphate + AMP + H+ in the mitochondrion. 2-amino-4-hydroxy-6-hydroxymethyldihydropteridine diphosphokinase (EC 2.5.1.15, 2.7.6.3, 4.1.2.25), encoded by A0A1D8PN03. KEGG R03503; MetaNetX MNXR100694.
- (2-amino-4-hydroxy-7,8-dihydropteridin-6-yl)methyl trihydrogen diphosphate + 4-aminobenzoate => 7,8-dihydropteroate + diphosphate in the mitochondrion. dihydropteroate synthase (EC 2.5.1.15, 2.7.6.3, 4.1.2.25), encoded by A0A1D8PN03. KEGG R03067; MetaNetX MNXR140085. MetaNetX ID curated (PR #220)
- 2-amino-6-(hydroxymethyl)-7,8-dihydropteridin-4-ol + 4-aminobenzoate => 7,8-dihydropteroate + H2O in the mitochondrion. dihydropteroate synthase (EC 2.5.1.15, 2.7.6.3, 4.1.2.25), encoded by A0A1D8PN03. KEGG R03066; MetaNetX MNXR140386. MetaNetX ID curated (PR #220)
- GTP + H2O => 7,8-dihydroneopterin 3'-triphosphate + formate + H+ in the cytosol. GTP cyclohydrolase I (EC 3.5.4.16), encoded by A0A1D8PP19. KEGG R00424; MetaNetX MNXR100453.
- 7,8-dihydroneopterin 3'-triphosphate + 3 H2O => 7,8-dihydroneopterin + 2 H+ + 3 phosphate in the cytosol. alkaline phosphatase (dihydroneopterin) (EC 3.1.3.1, 3.1.3.54, 3.1.7.6), encoded by Q5APN0 or A0A1D8PEV2. KEGG R04620; MetaNetX MNXR139295. MetaNetX ID curated (PR #220)
- 7,8-dihydroneopterin 3'-triphosphate + H2O => 7,8-dihydroneopterin 3'-phosphate + diphosphate + H+ in the cytosol. dihydroneopterin triphosphate pyrophosphatase, no gene assigned. KEGG R04638; MetaNetX MNXR97680.
- 7,8-dihydroneopterin 3'-phosphate + H2O => 7,8-dihydroneopterin + phosphate in the cytosol. dihydroneopterin monophosphate dephosphorylase (EC 3.6.-.-), encoded by P0CB54. KEGG R04621; MetaNetX MNXR126238. MetaNetX ID curated (PR #220)
- 4a-Hydroxytetrahydrobiopterin <=> H2O + Dihydrobiopterin in the mitochondrion. 4a-hydroxytetrahydrobiopterin hydro-lyase (EC 4.2.1.96), encoded by Q5ACY8. KEGG R04734; MetaNetX MNXR143540. added after new annotation (PR #142) | MetaNetX ID curated (PR #220)

Subsystem: Folate biosynthesis